A KEGG organism pathway
Organism: Chloroflexus aurantiacus Y-400-fl (Prokaryotes > Bacteria > Chloroflexota > Chloroflexus)
The steps and any description are KEGG's general ones. This genome's genes are matched to them by orthology.

## Reaction sequence 1 (genes listed for only part of it)
1. Geranylgeranyl diphosphate => Prephytoene diphosphate. 2 Geranylgeranyl diphosphate <=> Diphosphate + Prephytoene diphosphate (R02065, EC 2.5.1.32). Catalysed by 15-cis-phytoene synthase: Chy400_2901.
2. Prephytoene diphosphate => 15-cis-Phytoene. Prephytoene diphosphate <=> Diphosphate + 15-cis-Phytoene (R04218, EC 2.5.1.32). Catalysed by 15-cis-phytoene synthase: Chy400_2901.
3. 15-cis-Phytoene => 15,9'-dicis-Phytofluene. 15-cis-Phytoene + Plastoquinone <=> 15,9'-dicis-Phytofluene + Plastoquinol (R09653, EC 1.3.5.5). Catalysed by 15-cis-phytoene desaturase: Chy400_2535.
4. 15,9'-dicis-Phytofluene => 9,15,9'-tricis-zeta-Carotene. 15,9'-dicis-Phytofluene + Plastoquinone <=> 9,15,9'-tricis-zeta-Carotene + Plastoquinol (R09654, EC 1.3.5.5). Catalysed by 15-cis-phytoene desaturase: Chy400_2535.
5. 9,15,9'-tricis-zeta-Carotene => 9,9'-dicis-zeta-Carotene. Reaction R09655. No gene is listed for this step.
6. 9,9'-dicis-zeta-Carotene => 7,9,9'-tricis-Neurosporene. Reaction R09656. No gene is listed for this step.
7. 7,9,9'-tricis-Neurosporene => 7,9,7',9'-tetracis-Lycopene. Reaction R09658. No gene is listed for this step.
8. 7,9,7',9'-tetracis-Lycopene => Lycopene. Reaction R07512. No gene is listed for this step.
9. From the product of step 2: 15-cis-Phytoene => all-trans-Phytofluene. 15-cis-Phytoene + Acceptor <=> all-trans-Phytofluene + Reduced acceptor (R09692, EC 1.3.99.28, 1.3.99.29, 1.3.99.31). Catalysed by phytoene desaturase: Chy400_1535, Chy400_2611.
10. all-trans-Phytofluene => all-trans-zeta-Carotene. all-trans-Phytofluene + Acceptor <=> all-trans-zeta-Carotene + Reduced acceptor (R04787, EC 1.3.5.5, 1.3.99.28, 1.3.99.29, 1.3.99.31). Catalysed by 15-cis-phytoene desaturase: Chy400_2535; phytoene desaturase: Chy400_1535, Chy400_2611.
11. all-trans-zeta-Carotene => all-trans-Neurosporene. all-trans-zeta-Carotene + Reduced acceptor + Oxygen <=> all-trans-Neurosporene + 2 H2O + Acceptor (R04798, EC 1.3.99.26, 1.3.99.28, 1.3.99.31). Catalysed by phytoene desaturase: Chy400_1535, Chy400_2611.
12. all-trans-Neurosporene => Lycopene. all-trans-Neurosporene + Reduced acceptor + Oxygen <=> Lycopene + Acceptor + 2 H2O (R04800, EC 1.3.99.26, 1.3.99.31). Catalysed by phytoene desaturase: Chy400_1535, Chy400_2611.

## Reaction sequence 2 (genes listed for only part of it)
1. Lycopene <=> gamma-Carotene (R05341, EC 5.5.1.19). Catalysed by lycopene beta-cyclase: Chy400_1967.
2. gamma-Carotene <=> beta-Carotene (R03824, EC 5.5.1.19). Catalysed by lycopene beta-cyclase: Chy400_1967.
3. beta-Carotene => beta-Cryptoxanthin. Reaction R07558. No gene is listed for this step.
4. beta-Cryptoxanthin => Zeaxanthin. Reaction R07559. No gene is listed for this step.

## Further reactions
  4,4'-Diaponeurosporen-4-al => 4,4'-Diaponeurosporenic acid. 4,4'-Diaponeurosporen-4-al + Reduced acceptor + Oxygen <=> 4,4'-Diaponeurosporenic acid + Acceptor + H2O (R09728, EC 1.2.99.-). Catalysed by diapolycopene oxygenase: Chy400_2597.
  delta-Carotene <=> alpha-Carotene (R06962, EC 5.5.1.19). Catalysed by lycopene beta-cyclase: Chy400_1967.
  Prephytoene diphosphate => 15-cis-Phytoene. Prephytoene diphosphate <=> all-trans-Phytoene + Diphosphate (R07270, EC 2.5.1.32). Catalysed by 15-cis-phytoene synthase: Chy400_2901.
  15-cis-Phytoene => all-trans-Phytofluene. all-trans-Phytoene + Acceptor <=> all-trans-Phytofluene + Reduced acceptor (R04786, EC 1.3.5.5). Catalysed by 15-cis-phytoene desaturase: Chy400_2535.
  all-trans-Neurosporene <=> beta-Zeacarotene (R04801, EC 5.5.1.19). Catalysed by lycopene beta-cyclase: Chy400_1967.
  beta-Zeacarotene <=> 7,8-Dihydro-beta-carotene (R07856, EC 5.5.1.19). Catalysed by lycopene beta-cyclase: Chy400_1967.
  4,4'-Diaponeurosporene => 4,4'-Diaponeurosporenic acid. 4,4'-Diaponeurosporene + 3 Reduced acceptor + 3 Oxygen <=> 4,4'-Diaponeurosporenic acid + 3 Acceptor + 4 H2O (R07654). Catalysed by diapolycopene oxygenase: Chy400_2597.
  4,4'-Diapolycopene => 4,4'-Diapolycopenedial. 4,4'-Diapolycopene + 4 Reduced acceptor + 4 Oxygen <=> 4,4'-Diapolycopenedial + 4 Acceptor + 6 H2O (R09671, EC 1.14.99.44). Catalysed by diapolycopene oxygenase: Chy400_2597.

Name of this pathway: Carotenoid biosynthesis - Chloroflexus aurantiacus Y-400-fl
KEGG pathway chl00906
Class: Metabolism > Metabolism of terpenoids and polyketides

## Modules complete in this genome
  Lycopene biosynthesis, geranylgeranyl-PP => lycopene (M00097)
